# Metabolic pathways - Euwallacea similis (part 6 of 9)
KEGG pathway esim01100
Organism: Euwallacea similis (Eukaryotes > Animals > Insects > Coleoptera)
Projected from a reference pathway through KEGG orthologs, so not all of it need apply to this organism.

[Further reactions]
L-erythro-4-Hydroxyglutamate <=> L-1-Pyrroline-3-hydroxy-5-carboxylate. L-1-Pyrroline-3-hydroxy-5-carboxylate + NAD+ + 2 H2O <=> L-erythro-4-Hydroxyglutamate + NADH + H+ (R04444, EC 1.2.1.88). Catalysed by 1-pyrroline-5-carboxylate dehydrogenase: P5CDh1.
L-erythro-4-Hydroxyglutamate <=> L-1-Pyrroline-3-hydroxy-5-carboxylate. L-1-Pyrroline-3-hydroxy-5-carboxylate + NADP+ + 2 H2O <=> L-erythro-4-Hydroxyglutamate + NADPH + H+ (R04445, EC 1.2.1.88). Catalysed by 1-pyrroline-5-carboxylate dehydrogenase: P5CDh1.
L-erythro-4-Hydroxyglutamate <=> L-4-Hydroxyglutamate semialdehyde. L-erythro-4-Hydroxyglutamate + NADH + H+ <=> L-4-Hydroxyglutamate semialdehyde + NAD+ + H2O (R05051, EC 1.2.1.88). Catalysed by 1-pyrroline-5-carboxylate dehydrogenase: P5CDh1.
L-Serine + Glyoxylate <=> Glycine + Hydroxypyruvate. L-Serine + Pyruvate <=> Hydroxypyruvate + L-Alanine (R00585, EC 2.6.1.51). Catalysed by alanine-glyoxylate transaminase / serine-glyoxylate transaminase / serine-pyruvate transaminase: 136410083.
Pyridoxine <=> Pyridoxine phosphate. ATP + Pyridoxine <=> ADP + Pyridoxine phosphate (R01909, EC 2.7.1.35). Catalysed by pyridoxine kinase: Pdxk (136419505).
Pyridoxine <=> Pyridoxine phosphate. Pyridoxine + Orthophosphate <=> Pyridoxine phosphate + H2O (R01911, EC 3.1.3.74). Catalysed by pyridoxal phosphate phosphatase PHOSPHO2: 136418106.
Hydroxypyruvate <=> 2-Hydroxy-3-oxopropanoate (R01394, EC 5.3.1.22). Catalysed by hydroxypyruvate isomerase: Gip (136411986).
Glycine <=> L-Threonine. L-Threonine <=> Glycine + Acetaldehyde (R00751, EC 4.1.2.48). Catalysed by threonine aldolase: 136412387, 136416836.
D-Aspartate <=> Oxaloacetate. D-Aspartate + H2O + Oxygen <=> Oxaloacetate + Ammonia + Hydrogen peroxide (R00359, EC 1.4.3.1). Catalysed by D-aspartate oxidase: Daao1 (136414072).
Acetate <=> Acetyl adenylate. ATP + Acetate <=> Diphosphate + Acetyl adenylate (R00316, EC 6.2.1.1). Catalysed by acetyl-CoA synthetase: AcCoAS.
Acetyl adenylate <=> Acetyl-CoA. Acetyl adenylate + CoA <=> AMP + Acetyl-CoA (R00236, EC 6.2.1.1). Catalysed by acetyl-CoA synthetase: AcCoAS.
Acetaldehyde <=> Acetate. Acetaldehyde + NAD+ + H2O <=> Acetate + NADH + H+ (R00710, EC 1.2.1.3). Catalysed by aldehyde dehydrogenase (NAD+): 136408824, 136412889, Aldh, 136414101, 136418304; aldehyde dehydrogenase family 7 member A1: Aldh7A1.
Acetaldehyde <=> Acetate. Acetaldehyde + NADP+ + H2O <=> Acetate + NADPH + H+ (R00711, EC 1.2.1.5). Catalysed by aldehyde dehydrogenase (NAD(P)+): 136411280.
Acetyl phosphate <=> Acetate. Acetyl phosphate + H2O <=> Acetate + Orthophosphate (R00317, EC 3.6.1.7). Catalysed by acylphosphatase: 136410056, Acyp2 (136411088).
Pyruvate <=> Acetyl-CoA. Pyruvate + CoA + NAD+ <=> Acetyl-CoA + CO2 + NADH + H+ (R00209, EC 1.2.1.104). Catalysed by pyruvate dehydrogenase E1 component subunit alpha: 136412744, 136414339; pyruvate dehydrogenase E1 component subunit beta: Pdhb (136410265), 136412653; dihydrolipoyl dehydrogenase: 136412519, 136420079; pyruvate dehydrogenase E2 component (dihydrolipoyllysine-residue acetyltransferase): muc (136410261), 136412451.
Pyruvate <=> (S)-Lactate. (S)-Lactate + NAD+ <=> Pyruvate + NADH + H+ (R00703, EC 1.1.1.27). Catalysed by L-lactate dehydrogenase: Ldh (136411985).
Pyruvate <=> L-Cysteine. L-Cysteine + H2O <=> Hydrogen sulfide + Pyruvate + Ammonia (R00782, EC 4.4.1.1, 4.4.1.13). Catalysed by kynurenine---oxoglutarate transaminase / cysteine-S-conjugate beta-lyase / glutamine---phenylpyruvate transaminase: Kyat; cystathionine gamma-lyase: Cth.
L-Cystine <=> Thiocysteine. L-Cystine + H2O <=> Pyruvate + Ammonia + Thiocysteine (R02408, EC 4.4.1.1, 4.4.1.13). Catalysed by kynurenine---oxoglutarate transaminase / cysteine-S-conjugate beta-lyase / glutamine---phenylpyruvate transaminase: Kyat; cystathionine gamma-lyase: Cth.
L-Cysteate <=> 3-Sulfopyruvate. L-Cysteate + 2-Oxoglutarate <=> 3-Sulfopyruvate + L-Glutamate (R02433, EC 2.6.1.1). Catalysed by aspartate aminotransferase: 136412447; aspartate aminotransferase, cytoplasmic: Got1; aspartate aminotransferase, mitochondrial: Got2.
3-Sulfinylpyruvate <=> 3-Sulfino-L-alanine. 3-Sulfino-L-alanine + 2-Oxoglutarate <=> 3-Sulfinylpyruvate + L-Glutamate (R02619, EC 2.6.1.1). Catalysed by aspartate aminotransferase: 136412447; aspartate aminotransferase, cytoplasmic: Got1; aspartate aminotransferase, mitochondrial: Got2.
3-Sulfino-L-alanine <=> L-Cysteine. L-Cysteine + Oxygen <=> 3-Sulfino-L-alanine (R00893, EC 1.13.11.20). Catalysed by cysteine dioxygenase: 136419737.
L-Cysteine + [Enzyme]-cysteine <=> [Enzyme]-S-sulfanylcysteine. [Enzyme]-cysteine + L-Cysteine <=> [Enzyme]-S-sulfanylcysteine + L-Alanine (R07460, EC 2.8.1.7). Catalysed by cysteine desulfurase: 136412454, Nfs1 (136413046).
3-Sulfino-L-alanine <=> Hypotaurine. 3-Sulfino-L-alanine <=> Hypotaurine + CO2 (R02466, EC 4.1.1.15, 4.1.1.29). Catalysed by glutamate decarboxylase: Gad1; sulfinoalanine decarboxylase / aspartate 1-decarboxylase: b, 136410970.
Taurine <=> L-Cysteate. L-Cysteate <=> Taurine + CO2 (R01682, EC 4.1.1.15, 4.1.1.29). Catalysed by glutamate decarboxylase: Gad1; sulfinoalanine decarboxylase / aspartate 1-decarboxylase: b, 136410970.
Mercaptopyruvate <=> L-Cysteine. L-Cysteine + 2-Oxoglutarate <=> Mercaptopyruvate + Glutamate (R00896, EC 2.6.1.1). Catalysed by aspartate aminotransferase: 136412447; aspartate aminotransferase, cytoplasmic: Got1; aspartate aminotransferase, mitochondrial: Got2.
Phosphoenolpyruvate <=> Pyruvate. Nucleoside triphosphate + Pyruvate <=> NDP + Phosphoenolpyruvate (R02320, EC 2.7.1.40). Catalysed by pyruvate kinase: 136409260.
2-Oxoglutarate <=> Succinyl-CoA. 2-Oxoglutarate + CoA + NAD+ <=> Succinyl-CoA + CO2 + NADH + H+ (R08549, EC 1.2.1.105). Catalysed by 2-oxoglutarate dehydrogenase E1 component: Nc73EF; dihydrolipoyl dehydrogenase: 136412519, 136420079; 2-oxoglutarate dehydrogenase E2 component (dihydrolipoamide succinyltransferase): 136411122, 136412408.
D-Glutamate <=> D-Glutamine. D-Glutamine + H2O <=> D-Glutamate + Ammonia (R01579, EC 3.5.1.2). Catalysed by glutaminase: GLS.
Desmosterol <=> Cholesterol. Cholesterol + NADP+ <=> Desmosterol + H+ + NADPH (R01457, EC 1.3.1.72). Catalysed by Delta24-sterol reductase: 136417252.
7-Dehydrodesmosterol <=> 7-Dehydrocholesterol. 7-Dehydrodesmosterol + NADPH + H+ <=> 7-Dehydrocholesterol + NADP+ (R07507, EC 1.3.1.72). Catalysed by Delta24-sterol reductase: 136417252.
Lathosterol <=> 5alpha-Cholesta-7,24-dien-3beta-ol. Lathosterol + NADP+ <=> 5alpha-Cholesta-7,24-dien-3beta-ol + NADPH + H+ (R05703, EC 1.3.1.72). Catalysed by Delta24-sterol reductase: 136417252.
2-Methylpropanoyl-CoA <=> 2-Methylprop-2-enoyl-CoA. 2-Methylpropanoyl-CoA + Acceptor <=> 2-Methylprop-2-enoyl-CoA + Reduced acceptor (R02661, EC 1.3.8.1, 1.3.8.5, 1.3.8.7). Catalysed by butyryl-CoA dehydrogenase: 136411745, Arc42; acyl-CoA dehydrogenase: Mcad; short-chain 2-methylacyl-CoA dehydrogenase: 136414248.
2-Methylprop-2-enoyl-CoA <=> (S)-3-Hydroxyisobutyryl-CoA. 2-Methylprop-2-enoyl-CoA + H2O <=> (S)-3-Hydroxyisobutyryl-CoA (R04224, EC 4.2.1.17). Catalysed by enoyl-CoA hydratase: Echs1; enoyl-CoA hydratase / long-chain 3-hydroxyacyl-CoA dehydrogenase: Mtpalpha.
(S)-3-Hydroxyisobutyryl-CoA <=> (S)-3-Hydroxyisobutyrate. (S)-3-Hydroxyisobutyryl-CoA + H2O <=> CoA + (S)-3-Hydroxyisobutyrate (R05064, EC 3.1.2.4). Catalysed by 3-hydroxyisobutyryl-CoA hydrolase: 136410444, Hibch.
(S)-3-Hydroxyisobutyrate <=> (S)-Methylmalonate semialdehyde. (S)-3-Hydroxyisobutyrate + NAD+ <=> (S)-Methylmalonate semialdehyde + NADH + H+ (R05066, EC 1.1.1.31). Catalysed by 3-hydroxyisobutyrate/3-hydroxypropionate dehydrogenase: 136419902.
(S)-Methylmalonate semialdehyde <=> Propanoyl-CoA. (S)-Methylmalonate semialdehyde + CoA + NAD+ <=> Propanoyl-CoA + CO2 + NADH + H+ (R00935, EC 1.2.1.27). Catalysed by malonate-semialdehyde dehydrogenase (acetylating) / methylmalonate-semialdehyde dehydrogenase: 136416233.
(S)-Methylmalonate semialdehyde <=> Methylmalonate. (S)-Methylmalonate semialdehyde + NAD+ + H2O <=> Methylmalonate + NADH + H+ (R03869, EC 1.2.1.3). Catalysed by aldehyde dehydrogenase (NAD+): 136408824, 136412889, Aldh, 136414101, 136418304; aldehyde dehydrogenase family 7 member A1: Aldh7A1.
(S)-Methylmalonate semialdehyde <=> L-3-Aminoisobutanoate. L-3-Aminoisobutanoate + 2-Oxoglutarate <=> (S)-Methylmalonate semialdehyde + L-Glutamate (R04188, EC 2.6.1.22). Catalysed by 4-aminobutyrate aminotransferase / (S)-3-amino-2-methylpropionate transaminase: 136410771, Gabat.
2-Methylpropanoyl-CoA <=> [Dihydrolipoyllysine-residue (2-methylpropanoyl)transferase] S-(2-methylpropanoyl)dihydrolipoyllysine. 2-Methylpropanoyl-CoA + Enzyme N6-(dihydrolipoyl)lysine <=> CoA + [Dihydrolipoyllysine-residue (2-methylpropanoyl)transferase] S-(2-methylpropanoyl)dihydrolipoyllysine (R02662, EC 2.3.1.168). Catalysed by 2-oxoisovalerate dehydrogenase E2 component (dihydrolipoyl transacylase): Dbct.
(9Z,12Z,15Z)-Octadecatrienoic acid <=> Phosphatidylcholine. Phosphatidylcholine + H2O <=> 1-Acyl-sn-glycero-3-phosphocholine + (9Z,12Z,15Z)-Octadecatrienoic acid (R07859, EC 3.1.1.4). Catalysed by secretory phospholipase A2: 136409160, GIIIspla2 (136409240), 136412565, 136414350, GXIVsPLA2 (136417154); calcium-independent phospholipase A2: iPLA2-VIA (136411587).
Phosphatidylcholine <=> Phosphatidate. Phosphatidylcholine + H2O <=> Phosphatidate + Choline (R01310, EC 3.1.4.4). Catalysed by phospholipase D1/2: Pld (136416130); phospholipase D3/4: 136417416.
Phosphatidylcholine <=> Phosphatidylserine. Phosphatidylcholine + L-Serine <=> Phosphatidylserine + Choline (R07377). Catalysed by phosphatidylserine synthase 1: l(3)77CDf (136415781).
Phenylpyruvate <=> 2-Hydroxyphenylacetate. Phenylpyruvate + Oxygen <=> 2-Hydroxyphenylacetate + CO2 (R01372, EC 1.13.11.27). Catalysed by 4-hydroxyphenylpyruvate dioxygenase: Hpd.
Phenylpyruvate <=> 2-Hydroxy-3-phenylpropenoate (R01378, EC 5.3.2.1). Catalysed by phenylpyruvate tautomerase: 136416486.
Phenylacetic acid <=> Phenylacetaldehyde. Phenylacetaldehyde + NAD+ + H2O <=> Phenylacetic acid + NADH + H+ (R02536, EC 1.2.1.5). Catalysed by aldehyde dehydrogenase (NAD(P)+): 136411280.
Phenylacetic acid <=> Phenylacetaldehyde. Phenylacetaldehyde + NADP+ + H2O <=> Phenylacetic acid + NADPH + H+ (R02537, EC 1.2.1.5). Catalysed by aldehyde dehydrogenase (NAD(P)+): 136411280.
3-Fumarylpyruvate <=> Fumarate + Pyruvate. 3-Fumarylpyruvate + H2O <=> Fumarate + Pyruvate (R01085, EC 3.7.1.5). Catalysed by acylpyruvate hydrolase: 136408152, 136412968.
L-Phenylalanine <=> Phenethylamine. L-Phenylalanine <=> Phenethylamine + CO2 (R00699, EC 4.1.1.28). Catalysed by aromatic-L-amino-acid/L-tryptophan decarboxylase: 136408988, 136408989, 136409311.
L-Phenylalanine <=> L-Tyrosine. Tetrahydrobiopterin + L-Phenylalanine + Oxygen <=> Dihydrobiopterin + L-Tyrosine + H2O (R01795, EC 1.14.16.1). Catalysed by phenylalanine-4-hydroxylase: Hn (136412084).
L-Tyrosine + 3,4-Dihydroxy-L-phenylalanine <=> Dopaquinone. 3,4-Dihydroxy-L-phenylalanine + L-Tyrosine + Oxygen <=> Dopaquinone + 3,4-Dihydroxy-L-phenylalanine + H2O (R02078, EC 1.14.18.1). Catalysed by tyrosinase: PPO2.
3-(4-Hydroxyphenyl)pyruvate <=> 2-Hydroxy-3-(4-hydroxyphenyl)propenoate (R03342, EC 5.3.2.1). Catalysed by phenylpyruvate tautomerase: 136416486.
4-Hydroxyphenylacetaldehyde <=> 4-Hydroxyphenylacetate. 4-Hydroxyphenylacetaldehyde + NAD+ + H2O <=> 4-Hydroxyphenylacetate + NADH + H+ (R02695, EC 1.2.1.5). Catalysed by aldehyde dehydrogenase (NAD(P)+): 136411280.
4-Hydroxyphenylacetaldehyde <=> 4-Hydroxyphenylacetate. 4-Hydroxyphenylacetaldehyde + NADP+ + H2O <=> 4-Hydroxyphenylacetate + NADPH + H+ (R02697, EC 1.2.1.5). Catalysed by aldehyde dehydrogenase (NAD(P)+): 136411280.
Caffeate <=> Caffeoyl-CoA. ATP + Caffeate + CoA <=> AMP + Diphosphate + Caffeoyl-CoA (R01943, EC 6.2.1.12). Catalysed by 4-coumarate--CoA ligase: 136408259, pdgy, 136409403, 136411330, 136411597, 136415483, 136416391, 136416609, 136419191.
Isoquercitrin <=> Rutin. Rutin + H2O <=> Isoquercitrin + beta-L-Rhamnose (R13063, EC 3.2.1.40). Catalysed by alpha-L-rhamnosidase: 136415471.
Ferulate <=> Feruloyl-CoA. ATP + Ferulate + CoA <=> AMP + Diphosphate + Feruloyl-CoA (R02194, EC 6.2.1.12). Catalysed by 4-coumarate--CoA ligase: 136408259, pdgy, 136409403, 136411330, 136411597, 136415483, 136416391, 136416609, 136419191.
Sinapate <=> Sinapoyl-CoA. ATP + Sinapate + CoA <=> AMP + Diphosphate + Sinapoyl-CoA (R02221, EC 6.2.1.12). Catalysed by 4-coumarate--CoA ligase: 136408259, pdgy, 136409403, 136411330, 136411597, 136415483, 136416391, 136416609, 136419191.
5-Hydroxyferulic acid <=> 5-Hydroxyferuloyl-CoA. 5-Hydroxyferulic acid + CoA + ATP <=> 5-Hydroxyferuloyl-CoA + AMP + Diphosphate (R06583, EC 6.2.1.12). Catalysed by 4-coumarate--CoA ligase: 136408259, pdgy, 136409403, 136411330, 136411597, 136415483, 136416391, 136416609, 136419191.
4-Coumaryl alcohol <=> p-Hydroxyphenyl lignin (R04007, EC 1.11.1.7). Catalysed by peroxiredoxin 6: Prx6a (136413385).
Coniferyl alcohol <=> Guaiacyl lignin (R02596, EC 1.11.1.7). Catalysed by peroxiredoxin 6: Prx6a.
Sinapyl alcohol <=> Syringyl lignin (R03919, EC 1.11.1.7). Catalysed by peroxiredoxin 6: Prx6a.
2,3-Bisphospho-D-glycerate <=> 2-Phospho-D-glycerate. 2,3-Bisphospho-D-glycerate + H2O <=> 2-Phospho-D-glycerate + Orthophosphate (R09532, EC 3.1.3.80). Catalysed by multiple inositol-polyphosphate phosphatase / 2,3-bisphosphoglycerate 3-phosphatase: Mipp1 (136411508), Mipp2 (136419272).
D-Ribulose 5-phosphate <=> D-Ribulose. ATP + D-Ribulose <=> ADP + D-Ribulose 5-phosphate (R01526, EC 2.7.1.47). Catalysed by D-ribulokinase: 136418347.
GMP <=> GDP. GDP + H2O <=> GMP + Orthophosphate (R00328, EC 3.6.1.6). Catalysed by ectonucleoside triphosphate diphosphohydrolase 5/6: NTPase (136408367); soluble calcium-activated nucleotidase 1: 136410072.
Guanosine 3'-diphosphate 5'-triphosphate <=> Guanosine 3',5'-bis(diphosphate). Guanosine 3'-diphosphate 5'-triphosphate + H2O <=> Guanosine 3',5'-bis(diphosphate) + Orthophosphate (R03409, EC 3.6.1.11). Catalysed by exopolyphosphatase: pn (136411342).
GDP <=> GTP. GTP + Pyruvate <=> GDP + Phosphoenolpyruvate (R00430, EC 2.7.1.40). Catalysed by pyruvate kinase: 136409260.
GTP <=> 3',5'-Cyclic GMP. GTP <=> 3',5'-Cyclic GMP + Diphosphate (R00434, EC 4.6.1.1, 4.6.1.2). Catalysed by adenylate cyclase: 136411906; guanylate cyclase, other: 136409109, 136410030, Gyc88E (136413307), 136417431, 136417519; adenylate cyclase 1: rut (136418676); adenylate cyclase 2: Adcy2 (136411754); adenylate cyclase 3: Ac3 (136414573); adenylate cyclase 5: 136417308; adenylate cyclase 8: Adcy8 (136412159); adenylate cyclase 9: Ac13E (136408445); guanylate cyclase soluble subunit alpha: Gycalpha99B (136416021); guanylate cyclase soluble subunit beta: Gycbeta100B (136416023); guanylate cyclase 2F: 136414664; atrial natriuretic peptide receptor 1: 136409609, 136410961.
3',5'-Cyclic GMP <=> GMP. 3',5'-Cyclic GMP + H2O <=> GMP (R01234, EC 3.1.4.17, 3.1.4.35). Catalysed by dual 3',5'-cyclic-AMP and -GMP phosphodiesterase 11: Pde11 (136419471); retinal rod rhodopsin-sensitive cGMP 3',5'-cyclic phosphodiesterase subunit delta: PrBP (136415056); high affinity cGMP-specific 3',5'-cyclic phosphodiesterase 9: 136414908; cGMP-specific 3',5'-cyclic phosphodiesterase, invertebrate: Pde6 (136409828); cGMP-dependent 3',5'-cyclic phosphodiesterase: 136419432; cAMP and cAMP-inhibited cGMP 3',5'-cyclic phosphodiesterase 10: 136418036.
Xanthosine 5'-phosphate <=> Xanthosine. Xanthosine 5'-phosphate + H2O <=> Xanthosine + Orthophosphate (R02719, EC 3.1.3.5). Catalysed by 5'-nucleotidase: Nt5b, 136420212; 5'-nucleotidase: 136416882.
Xanthosine <=> Xanthine. Xanthosine + Orthophosphate <=> Xanthine + alpha-D-Ribose 1-phosphate (R02297, EC 2.4.2.1). Catalysed by purine-nucleoside phosphorylase: 136411984, 136418184.
1,7-Dimethylxanthine <=> 1,7-Dimethyluric acid. 1,7-Dimethylxanthine + Oxygen + H2O <=> 1,7-Dimethyluric acid + Hydrogen peroxide (R07977, EC 1.17.3.2). Catalysed by xanthine dehydrogenase/oxidase: 136411856, 136411956, ry.
dGTP <=> dGMP. dGTP + H2O <=> dGMP + Diphosphate (R01855, EC 3.6.1.-). Catalysed by XTP/dITP diphosphohydrolase: 136419390.
Deoxyguanosine <=> dGMP. ATP + Deoxyguanosine <=> ADP + dGMP (R01967, EC 2.7.1.145). Catalysed by deoxynucleoside kinase: 136415311, 136420060.
Deoxyguanosine <=> dGMP. dGMP + H2O <=> Deoxyguanosine + Orthophosphate (R01968, EC 3.1.3.5, 3.1.3.89). Catalysed by 5'-nucleotidase: Nt5b, 136420212; 5'-deoxynucleotidase: 136408264; 5'-nucleotidase: 136416882.
Deoxyguanosine <=> Guanine. Deoxyguanosine + Orthophosphate <=> Guanine + 2-Deoxy-D-ribose 1-phosphate (R01969, EC 2.4.2.1). Catalysed by purine-nucleoside phosphorylase: 136411984, 136418184.
Dihydrofolate <=> Folate. Dihydrofolate + NAD+ <=> Folate + NADH + H+ (R02235, EC 1.5.1.3). Catalysed by dihydrofolate reductase: Dhfr.
Folate <=> Tetrahydrofolate. Tetrahydrofolate + 2 NAD+ <=> Folate + 2 NADH + 2 H+ (R00937, EC 1.5.1.3). Catalysed by dihydrofolate reductase: Dhfr.
Tetrahydrofolate <=> 10-Formyltetrahydrofolate. 10-Formyltetrahydrofolate + NADP+ + H2O <=> Tetrahydrofolate + CO2 + NADPH + H+ (R00941, EC 1.5.1.6). Catalysed by formyltetrahydrofolate dehydrogenase: 136416363.
Folinic acid <=> 5,10-Methenyltetrahydrofolate. ATP + Folinic acid + H+ <=> ADP + Orthophosphate + 5,10-Methenyltetrahydrofolate (R02301, EC 6.3.3.2). Catalysed by 5-formyltetrahydrofolate cyclo-ligase: Mthfs (136408071).
Tetrahydrofolate <=> 10-Formyltetrahydrofolate. L-Methionyl-tRNA + 10-Formyltetrahydrofolate <=> Tetrahydrofolate + N-Formylmethionyl-tRNA (R03940, EC 2.1.2.9). Catalysed by methionyl-tRNA formyltransferase: 136413700.
Tetrahydrofolate <=> 5,10-Methenyltetrahydrofolate. 5'-Phosphoribosylglycinamide + 5,10-Methenyltetrahydrofolate + H2O <=> 5'-Phosphoribosyl-N-formylglycinamide + Tetrahydrofolate (R04326, EC 2.1.2.2). Catalysed by phosphoribosylamine--glycine ligase / phosphoribosylglycinamide formyltransferase / phosphoribosylformylglycinamidine cyclo-ligase: Gart.
Folate <=> Tetrahydrofolate. Tetrahydrofolate + 2 NADP+ <=> Folate + 2 NADPH + 2 H+ (R00940, EC 1.5.1.3). Catalysed by dihydrofolate reductase: Dhfr.
Dihydrofolate <=> Folate. Dihydrofolate + NADP+ <=> Folate + NADPH + H+ (R02236, EC 1.5.1.3). Catalysed by dihydrofolate reductase: Dhfr.
Methanethiol <=> Hydrogen sulfide. Methanethiol + Oxygen + H2O <=> Hydrogen sulfide + Formaldehyde + Hydrogen peroxide (R01851, EC 1.8.3.4). Catalysed by methanethiol oxidase: 136411472.
AMP <=> Adenosine. ATP + Adenosine <=> ADP + AMP (R00185, EC 2.7.1.20). Catalysed by adenosine kinase: 136410704, Adk2 (136417795).
Adenosine <=> Adenine. Adenosine + Orthophosphate <=> Adenine + alpha-D-Ribose 1-phosphate (R01561, EC 2.4.2.1). Catalysed by purine-nucleoside phosphorylase: 136411984, 136418184.
AMP <=> Adenine. AMP + Diphosphate <=> Adenine + 5-Phospho-alpha-D-ribose 1-diphosphate (R00190, EC 2.4.2.7). Catalysed by adenine phosphoribosyltransferase: Aprt (136415079).
P1,P4-Bis(5'-adenosyl)tetraphosphate <=> ATP. P1,P4-Bis(5'-adenosyl)tetraphosphate + H2O <=> ATP + AMP (R00184, EC 3.6.1.17). Catalysed by bis(5'-nucleosidyl)-tetraphosphatase: Apf (136408748).
ATP <=> 3',5'-Cyclic AMP. ATP <=> 3',5'-Cyclic AMP + Diphosphate (R00089, EC 4.6.1.1). Catalysed by adenylate cyclase: 136411906; adenylate cyclase 1: rut; adenylate cyclase 2: Adcy2; adenylate cyclase 3: Ac3; adenylate cyclase 5: 136417308; adenylate cyclase 8: Adcy8; adenylate cyclase 9: Ac13E.
3',5'-Cyclic AMP <=> AMP. 3',5'-Cyclic AMP + H2O <=> AMP (R00191, EC 3.1.4.17, 3.1.4.53). Catalysed by cAMP-specific phosphodiesterase 4: dnc (136409772), 136415367; dual 3',5'-cyclic-AMP and -GMP phosphodiesterase 11: Pde11; cGMP-dependent 3',5'-cyclic phosphodiesterase: 136419432; high affinity cAMP-specific and IBMX-insensitive 3',5'-cyclic phosphodiesterase 8: Pde8 (136417710); cAMP and cAMP-inhibited cGMP 3',5'-cyclic phosphodiesterase 10: 136418036.
dATP <=> dADP. dATP + Pyruvate <=> dADP + Phosphoenolpyruvate (R01138, EC 2.7.1.40). Catalysed by pyruvate kinase: 136409260.
dADP <=> dAMP. ATP + dAMP <=> ADP + dADP (R01547, EC 2.7.4.3). Catalysed by adenylate kinase: Ak2, Ak1; adenylate kinase: Ak6.
dAMP <=> Deoxyadenosine. dAMP + H2O <=> Deoxyadenosine + Orthophosphate (R02088, EC 3.1.3.5, 3.1.3.89). Catalysed by 5'-nucleotidase: Nt5b, 136420212; 5'-deoxynucleotidase: 136408264; 5'-nucleotidase: 136416882.
Deoxyadenosine <=> Deoxyinosine. Deoxyadenosine + H2O <=> Deoxyinosine + Ammonia (R02556, EC 3.5.4.4). Catalysed by adenosine deaminase CECR1: 136411437, 136411758.
Deoxyadenosine <=> Adenine. Deoxyadenosine + Orthophosphate <=> Adenine + 2-Deoxy-D-ribose 1-phosphate (R02557, EC 2.4.2.1). Catalysed by purine-nucleoside phosphorylase: 136411984, 136418184.
dAMP <=> Deoxyadenosine. ATP + Deoxyadenosine <=> ADP + dAMP (R02089, EC 2.7.1.145). Catalysed by deoxynucleoside kinase: 136415311, 136420060.
Hydrogen sulfide <=> S-Sulfanylglutathione. Hydrogen sulfide + Glutathione + Quinone <=> S-Sulfanylglutathione + Hydroquinone (R11929, EC 1.8.5.8). Catalysed by eukaryotic sulfide quinone oxidoreductase: Sqor (136408058).
S-Sulfanylglutathione <=> Sulfite. S-Sulfanylglutathione + Oxygen + H2O <=> Glutathione + Sulfite (R08678, EC 1.13.11.18). Catalysed by sulfur dioxygenase: 136408500.
Cob(I)yrinate a,c diamide <=> Adenosyl cobyrinate a,c diamide. Cob(I)yrinate a,c diamide + ATP <=> Adenosyl cobyrinate a,c diamide + Triphosphate (R05220, EC 2.5.1.17). Catalysed by cob(I)alamin adenosyltransferase: 136413390.
1-(5'-Phosphoribosyl)-5-amino-4-imidazolecarboxamide <=> 5-Amino-4-imidazolecarboxyamide. 1-(5'-Phosphoribosyl)-5-amino-4-imidazolecarboxamide + Diphosphate <=> 5-Amino-4-imidazolecarboxyamide + 5-Phospho-alpha-D-ribose 1-diphosphate (R04378, EC 2.4.2.7). Catalysed by adenine phosphoribosyltransferase: Aprt.
Hypoxanthine <=> Deoxyinosine. Deoxyinosine + Orthophosphate <=> Hypoxanthine + 2-Deoxy-D-ribose 1-phosphate (R02748, EC 2.4.2.1). Catalysed by purine-nucleoside phosphorylase: 136411984, 136418184.
IMP <=> GMP. IMP + Ammonia + NADP+ <=> GMP + NADPH + H+ (R01134, EC 1.7.1.7). Catalysed by GMP reductase: 136408723.
Dimethylallyl diphosphate <=> tRNA containing 6-isopentenyladenosine. Dimethylallyl diphosphate + tRNA adenine <=> Diphosphate + tRNA containing 6-isopentenyladenosine (R01122, EC 2.5.1.75). Catalysed by tRNA dimethylallyltransferase: 136414393.
3-Methyl-2-oxobutanoic acid <=> [Dihydrolipoyllysine-residue (2-methylpropanoyl)transferase] S-(2-methylpropanoyl)dihydrolipoyllysine. 3-Methyl-2-oxobutanoic acid + Enzyme N6-(lipoyl)lysine <=> [Dihydrolipoyllysine-residue (2-methylpropanoyl)transferase] S-(2-methylpropanoyl)dihydrolipoyllysine + CO2 (R01701, EC 1.2.4.4). Catalysed by 2-oxoisovalerate dehydrogenase E1 component subunit alpha: BckdhA; 2-oxoisovalerate dehydrogenase E1 component subunit beta: BckdhB.
2-Oxobutanoate <=> 2-(alpha-Hydroxypropyl)thiamine diphosphate. 2-Oxobutanoate + Thiamin diphosphate <=> 2-(alpha-Hydroxypropyl)thiamine diphosphate + CO2 (R10996, EC 1.2.4.4). Catalysed by 2-oxoisovalerate dehydrogenase E1 component subunit alpha: BckdhA; 2-oxoisovalerate dehydrogenase E1 component subunit beta: BckdhB.
2-(alpha-Hydroxypropyl)thiamine diphosphate <=> Enzyme N6-(S-propyldihydrolipoyl)lysine. 2-(alpha-Hydroxypropyl)thiamine diphosphate + Enzyme N6-(lipoyl)lysine <=> Enzyme N6-(S-propyldihydrolipoyl)lysine + Thiamin diphosphate (R10997, EC 1.2.4.4). Catalysed by 2-oxoisovalerate dehydrogenase E1 component subunit alpha: BckdhA; 2-oxoisovalerate dehydrogenase E1 component subunit beta: BckdhB.
(S)-3-Methyl-2-oxopentanoic acid <=> [Dihydrolipoyllysine-residue (2-methylpropanoyl)transferase] S-(2-methylbutanoyl)dihydrolipoyllysine. (S)-3-Methyl-2-oxopentanoic acid + Enzyme N6-(lipoyl)lysine <=> [Dihydrolipoyllysine-residue (2-methylpropanoyl)transferase] S-(2-methylbutanoyl)dihydrolipoyllysine + CO2 (R04225, EC 1.2.4.4). Catalysed by 2-oxoisovalerate dehydrogenase E1 component subunit alpha: BckdhA; 2-oxoisovalerate dehydrogenase E1 component subunit beta: BckdhB.
(S)-2-Methylbutanoyl-CoA <=> [Dihydrolipoyllysine-residue (2-methylpropanoyl)transferase] S-(2-methylbutanoyl)dihydrolipoyllysine. (S)-2-Methylbutanoyl-CoA + Enzyme N6-(dihydrolipoyl)lysine <=> CoA + [Dihydrolipoyllysine-residue (2-methylpropanoyl)transferase] S-(2-methylbutanoyl)dihydrolipoyllysine (R03174, EC 2.3.1.168). Catalysed by 2-oxoisovalerate dehydrogenase E2 component (dihydrolipoyl transacylase): Dbct.
D-Fructose <=> D-Fructose 6-phosphate. ATP + D-Fructose <=> ADP + D-Fructose 6-phosphate (R00760, EC 2.7.1.1). Catalysed by hexokinase: 136412216.
D-Fructose 1-phosphate <=> Glycerone phosphate. D-Fructose 1-phosphate <=> Glycerone phosphate + D-Glyceraldehyde (R02568, EC 4.1.2.13). Catalysed by fructose-bisphosphate aldolase, class I: Ald1.
alpha-D-Glucose <=> beta-D-Glucose (R01602, EC 5.1.3.3). Catalysed by aldose 1-epimerase: 136416661, 136416740.
beta-D-Glucose <=> beta-D-Glucose 6-phosphate. ATP + beta-D-Glucose <=> ADP + beta-D-Glucose 6-phosphate (R01600, EC 2.7.1.1). Catalysed by hexokinase: 136412216.
CMP <=> Cytidine. CMP + H2O <=> Cytidine + Orthophosphate (R00511, EC 3.1.3.5, 3.1.3.91). Catalysed by 5'-nucleotidase: Nt5b, 136420212; 5'-nucleotidase: 136416882; 7-methylguanosine nucleotidase: cN-IIIB (136409092).
Cytidine <=> Uridine. Cytidine + H2O <=> Uridine + Ammonia (R01878, EC 3.5.4.5). Catalysed by cytidine deaminase: 136417782, 136417886.
Malonate <=> Malonyl-CoA. ATP + Malonate + CoA <=> AMP + Diphosphate + Malonyl-CoA (R12300, EC 6.2.1.76, 6.2.1.-). Catalysed by malonyl-CoA/methylmalonyl-CoA synthetase: Acsf3.
Uracil <=> Pseudouridine 5'-phosphate. Uracil + D-Ribose 5-phosphate <=> Pseudouridine 5'-phosphate + H2O (R01055, EC 4.2.1.70). Catalysed by pseudouridylate synthase / pseudouridine kinase: 136416794.
CMP <=> Cytidine. ATP + Cytidine <=> ADP + CMP (R00513, EC 2.7.1.48). Catalysed by uridine kinase: l(2)k01209 (136411371), Uck (136415690).
CMP <=> Cytidine. UTP + Cytidine <=> UDP + CMP (R00516). Catalysed by uridine kinase: l(2)k01209, Uck.
CMP <=> Cytidine. GTP + Cytidine <=> GDP + CMP (R00517, EC 2.7.1.48). Catalysed by uridine kinase: l(2)k01209, Uck.
CMP <=> Cytidine. dATP + Cytidine <=> dADP + CMP (R01548). Catalysed by uridine kinase: l(2)k01209, Uck.
CMP <=> Cytidine. dGTP + Cytidine <=> dGDP + CMP (R02091). Catalysed by uridine kinase: l(2)k01209, Uck.
CMP <=> Cytidine. dCTP + Cytidine <=> dCDP + CMP (R02371). Catalysed by uridine kinase: l(2)k01209, Uck.
CMP <=> Cytidine. dUTP + Cytidine <=> dUDP + CMP (R02372). Catalysed by uridine kinase: l(2)k01209, Uck.
CDP <=> CMP. ATP + CMP <=> ADP + CDP (R00512, EC 2.7.4.14). Catalysed by UMP-CMP kinase: Dak1; UMP-CMP kinase 2, mitochondrial: 136415959.
dUDP <=> dUMP. ATP + dUMP <=> ADP + dUDP (R02098, EC 2.7.4.9). Catalysed by dTMP kinase: 136414814.
dUMP <=> dCMP. dCMP + H2O <=> dUMP + Ammonia (R01663, EC 3.5.4.12). Catalysed by dCMP deaminase: 136420093.
D-Proline <=> 1-Pyrroline-2-carboxylate. D-Proline + Oxygen <=> 1-Pyrroline-2-carboxylate + Hydrogen peroxide (R02894, EC 1.4.3.3). Catalysed by D-amino-acid oxidase: Daao2.
L-Serine <=> L-Cysteine. L-Serine + Hydrogen sulfide <=> L-Cysteine + H2O (R00891, EC 4.2.1.22). Catalysed by cystathionine beta-synthase: Cbs, 136408314, 136419198.
L-Serine <=> 5,10-Methylenetetrahydromethanopterin. L-Serine + 5,6,7,8-Tetrahydromethanopterin <=> 5,10-Methylenetetrahydromethanopterin + Glycine + H2O (R09099, EC 2.1.2.1). Catalysed by glycine hydroxymethyltransferase: Shmt.
UDP-N-acetyl-alpha-D-glucosamine <=> Chitin. UDP-N-acetyl-alpha-D-glucosamine + Chitin <=> UDP + Chitin (R02335, EC 2.4.1.16). Catalysed by chitin synthase: Chs2 (136413585), kkv (136418542).
Chitin <=> N-Acetyl-D-glucosamine. Chitin + H2O <=> N-Acetyl-D-glucosamine + Chitin (R01206, EC 3.2.1.14). Catalysed by chitinase: 136408147, 136408507, 136408751, 136408984, Cht5 (136410813), Cht10 (136411022), 136414738, 136415312, Cht11 (136416428), Cht7 (136419437).
Chitin <=> Chitobiose. Chitin + H2O <=> Chitobiose + Chitin (R02334, EC 3.2.1.14). Catalysed by chitinase: 136408147, 136408507, 136408751, 136408984, Cht5, Cht10, 136414738, 136415312, Cht11, Cht7.
Chitobiose <=> N-Acetyl-D-glucosamine. Chitobiose + H2O <=> 2 N-Acetyl-D-glucosamine (R00022, EC 3.2.1.52). Catalysed by hexosaminidase: 136410876, 136410928, 136415167, Hexo1.
Uroporphyrinogen I <=> Coproporphyrinogen I. Uroporphyrinogen I <=> Coproporphyrinogen I + 4 CO2 (R04972, EC 4.1.1.37). Catalysed by uroporphyrinogen decarboxylase: Urod.
Heme <=> Cytochrome c. Cytochrome c <=> Apocytochrome c + Heme (R02480, EC 4.4.1.17). Catalysed by cytochrome c heme-lyase: Cchl (136409981).
Heme <=> Heme O. Heme + H2O + trans,trans-Farnesyl diphosphate <=> Heme O + Diphosphate (R07411, EC 2.5.1.141). Catalysed by heme o synthase: Cox10 (136410048).
Heme O <=> Heme A. Heme O + H2O + 2 Acceptor <=> Heme A + 2 Reduced acceptor (R07412, EC 1.17.99.9). Catalysed by heme a synthase: 136408831.
L-Proline <=> Hydroxyproline. L-Proline + 2-Oxoglutarate + Oxygen <=> Hydroxyproline + Succinate + CO2 (R01252, EC 1.14.11.2). Catalysed by prolyl 4-hydroxylase: PH4alphaEFB (136413150).
Hydroxyproline <=> L-1-Pyrroline-3-hydroxy-5-carboxylate. Hydroxyproline + NAD+ <=> L-1-Pyrroline-3-hydroxy-5-carboxylate + NADH + H+ (R03291, EC 1.5.1.2). Catalysed by pyrroline-5-carboxylate reductase: P5cr-2, P5cr, 136417543.
Hydroxyproline <=> L-1-Pyrroline-3-hydroxy-5-carboxylate. Hydroxyproline + NADP+ <=> L-1-Pyrroline-3-hydroxy-5-carboxylate + NADPH + H+ (R03293, EC 1.5.1.2). Catalysed by pyrroline-5-carboxylate reductase: P5cr-2, P5cr, 136417543.
alpha-D-Ribose 1-phosphate <=> D-Ribose 5-phosphate (R01057, EC 5.4.2.2, 5.4.2.7). Catalysed by phosphoglucomutase: Pgm1; phosphoglucomutase / phosphopentomutase: 136409820, Pgm2a.
UMP <=> Uridine. UMP + H2O <=> Uridine + Orthophosphate (R00963, EC 3.1.3.5). Catalysed by 5'-nucleotidase: Nt5b, 136420212; 5'-nucleotidase: 136416882.
UMP <=> Uridine. UTP + Uridine <=> UDP + UMP (R00967). Catalysed by uridine kinase: l(2)k01209, Uck.
UMP <=> Uridine. GTP + Uridine <=> GDP + UMP (R00968, EC 2.7.1.48). Catalysed by uridine kinase: l(2)k01209, Uck.
UMP <=> Uridine. ITP + Uridine <=> IDP + UMP (R00970). Catalysed by uridine kinase: l(2)k01209, Uck.
UMP <=> Uridine. dGTP + Uridine <=> dGDP + UMP (R01880). Catalysed by uridine kinase: l(2)k01209, Uck.
UMP <=> Uridine. dTTP + Uridine <=> dTDP + UMP (R02097). Catalysed by uridine kinase: l(2)k01209, Uck.
UMP <=> Uridine. dCTP + Uridine <=> dCDP + UMP (R02327). Catalysed by uridine kinase: l(2)k01209, Uck.
UMP <=> Uridine. dUTP + Uridine <=> dUDP + UMP (R02332). Catalysed by uridine kinase: l(2)k01209, Uck.
